Lactobacillus plantarum strain Nizo1837 (Tjmoutinho/Lactobacillus): Glycolysis / Gluconeogenesis
Organism: Lactiplantibacillus plantarum
22 reactions and 44 genes.
The model file names no subsystems; reactions are grouped by the subsystem or pathway that their identifiers have in BiGG, VMH, KEGG or MetaCyc, so a group may be only a fragment of its pathway.

1. ATP:oxaloacetate carboxy-lyase (transphosphorylating;phosphoenolpyruvate-forming) (rxn00247_c), EC 4.1.1.49
   ATP + Oxaloacetate → ADP + CO2 + Phosphoenolpyruvate  (cytosol)
   Genes: 1590_._264_._peg_._3128

2. ITP:oxaloacetate carboxy-lyase (adding ITP; phosphoenolpyruvate-forming) (rxn00519_c), EC 4.1.1.32
   Oxaloacetate + ITP ⇌ CO2 + Phosphoenolpyruvate + IDP  (cytosol)
   Genes: 1590_._264_._peg_._1640

3. ATP:pyruvate 2-O-phosphotransferase (rxn00148_c), EC 2.7.1.40
   ATP + Pyruvate ⇌ ADP + Phosphoenolpyruvate + H+  (cytosol)
   Genes: 1590_._264_._peg_._306

4. 2-phospho-D-glycerate hydro-lyase (phosphoenolpyruvate-forming) (rxn00459_c), EC 4.2.1.11
   2-Phospho-D-glycerate ⇌ H2O + Phosphoenolpyruvate  (cytosol)
   Genes: 1590_._264_._peg_._2496 or 1590_._264_._peg_._326

5. Salicin 6-phosphate glucohydrolase (rxn03482_c), EC 3.2.1.86
   H2O + Salicin-6P → beta-D-Glucose 6-phosphate + Saligenin  (cytosol)
   Genes: (1590_._264_._peg_._1397 or 1590_._264_._peg_._1398 or 1590_._264_._peg_._18 or 1590_._264_._peg_._1804 or 1590_._264_._peg_._2232 or 1590_._264_._peg_._2682 or 1590_._264_._peg_._3043 or 1590_._264_._peg_._3044 or 1590_._264_._peg_._3047 or 1590_._264_._peg_._888) or (1590_._264_._peg_._1397 or 1590_._264_._peg_._1398 or 1590_._264_._peg_._18 or 1590_._264_._peg_._1804 or 1590_._264_._peg_._2232 or 1590_._264_._peg_._2682 or 1590_._264_._peg_._3043 or 1590_._264_._peg_._3044 or 1590_._264_._peg_._3047 or 1590_._264_._peg_._888)

6. beta-D-Glucose 6-phosphate ketol-isomerase (rxn02380_c), EC 5.3.1.9
   beta-D-Glucose 6-phosphate ⇌ D-fructose-6-phosphate  (cytosol)
   Genes: 1590_._264_._peg_._2015

7. ATP:beta-D-glucose 6-phosphotransferase (rxn01169_c), EC 2.7.1.1, 2.7.1.2
   ATP + beta-D-Glucose ⇌ ADP + H+ + beta-D-Glucose 6-phosphate  (cytosol)
   Genes: 1590_._264_._peg_._1678

8. alpha-D-Glucose 6-phosphate ketol-isomerase (rxn01977_c), EC 5.1.3.15, 5.3.1.9
   D-glucose-6-phosphate ⇌ beta-D-Glucose 6-phosphate  (cytosol)
   Genes: 1590_._264_._peg_._2015

9. D-Glyceraldehyde-3-phosphate:NAD+ oxidoreductase(phosphorylating) (rxn00781_c), EC 1.2.1.12, 1.2.1.59
   NAD + Phosphate + Glyceraldehyde3-phosphate ⇌ NADH + H+ + 1,3-Bisphospho-D-glycerate  (cytosol)
   Genes: 1590_._264_._peg_._2493

10. ATP:3-phospho-D-glycerate 1-phosphotransferase (rxn01100_c), EC 2.7.2.3
   ATP + 3-Phosphoglycerate ⇌ ADP + 1,3-Bisphospho-D-glycerate  (cytosol)
   Genes: 1590_._264_._peg_._2494

11. GTP:oxaloacetate carboxy-lyase (adding GTP;phosphoenolpyruvate-forming) (rxn00305_c), EC 4.1.1.32
   Oxaloacetate + GTP → CO2 + GDP + Phosphoenolpyruvate  (cytosol)
   Genes: 1590_._264_._peg_._1640

12. (S)-Lactate:NAD+ oxidoreductase (rxn00499_c), EC 1.1.1.27
   NAD + L-Lactate ⇌ NADH + Pyruvate + H+  (cytosol)
   Genes: (1590_._264_._peg_._1013 or 1590_._264_._peg_._147 or 1590_._264_._peg_._1957 or 1590_._264_._peg_._810 or 1590_._264_._peg_._961) or (1590_._264_._peg_._1013 or 1590_._264_._peg_._147 or 1590_._264_._peg_._1957 or 1590_._264_._peg_._810 or 1590_._264_._peg_._961)

13. pyruvate:thiamin diphosphate acetaldehydetransferase (decarboxylating) (rxn00011_c), EC 1.2.4.1, 2.2.1.6, 4.1.1.1
   Pyruvate + TPP + H+ → CO2 + 2-Hydroxyethyl-ThPP  (cytosol)
   Genes: 1590_._264_._peg_._1089 or (1590_._264_._peg_._2768 and 1590_._264_._peg_._2769)

14. 2-(alpha-Hydroxyethyl)thiamine diphosphate:lipoamide (rxn02342_c), EC 1.2.4.1
   Lipoamide + 2-Hydroxyethyl-ThPP ⇌ TPP + S-Acetyldihydrolipoamide  (cytosol)
   Genes: 1590_._264_._peg_._2768 and 1590_._264_._peg_._2769

15. acetyl-CoA:enzyme N6-(dihydrolipoyl)lysine S-acetyltransferase (rxn01871_c), EC 2.3.1.12
   Acetyl-CoA + Dihydrolipoamide ⇌ CoA + S-Acetyldihydrolipoamide  (cytosol)
   Genes: 1590_._264_._peg_._2770

16. D-glyceraldehyde-3-phosphate aldose-ketose-isomerase (rxn00747_c), EC 5.3.1.1
   Glyceraldehyde3-phosphate ⇌ Glycerone-phosphate  (cytosol)
   Genes: 1590_._264_._peg_._2495

17. Arbutin 6-phosphate glucohydrolase (rxn03481_c), EC 3.2.1.86
   H2O + Arbutin-6P → Quinol + beta-D-Glucose 6-phosphate  (cytosol)
   Genes: (1590_._264_._peg_._1397 or 1590_._264_._peg_._1398 or 1590_._264_._peg_._18 or 1590_._264_._peg_._1804 or 1590_._264_._peg_._2232 or 1590_._264_._peg_._2682 or 1590_._264_._peg_._3043 or 1590_._264_._peg_._3044 or 1590_._264_._peg_._3047 or 1590_._264_._peg_._888) or (1590_._264_._peg_._1397 or 1590_._264_._peg_._1398 or 1590_._264_._peg_._18 or 1590_._264_._peg_._1804 or 1590_._264_._peg_._2232 or 1590_._264_._peg_._2682 or 1590_._264_._peg_._3043 or 1590_._264_._peg_._3044 or 1590_._264_._peg_._3047 or 1590_._264_._peg_._888)

18. 2-Phospho-D-glycerate 2,3-phosphomutase (rxn01106_c), EC 5.4.2.1, 5.4.2.11, 5.4.2.12
   2-Phospho-D-glycerate ⇌ 3-Phosphoglycerate  (cytosol)
   Genes: 1590_._264_._peg_._2375 or 1590_._264_._peg_._2650

19. Ethanol:NAD+ oxidoreductase (rxn00543_c), EC 1.1.1.1, 1.1.1.71
   NAD + Ethanol ⇌ NADH + H+ + Acetaldehyde  (cytosol)
   Genes: (1590_._264_._peg_._1595 or 1590_._264_._peg_._2109 or 1590_._264_._peg_._2267 or 1590_._264_._peg_._408 or 1590_._264_._peg_._737) or (1590_._264_._peg_._1595 or 1590_._264_._peg_._2109 or 1590_._264_._peg_._2267 or 1590_._264_._peg_._408 or 1590_._264_._peg_._737)

20. Acetaldehyde:NAD+ oxidoreductase (rxn00506_c), EC 1.2.1.3, 1.2.1.5
   H2O + NAD + Acetaldehyde → NADH + Acetate + 2 H+  (cytosol)
   Genes: 1590_._264_._peg_._651

21. alpha-D-Glucose 1-phosphate 1,6-phosphomutase (rxn00704_c), EC 5.4.2.2, 5.4.2.5
   Glucose-1-phosphate ⇌ D-glucose-6-phosphate  (cytosol)
   Genes: 1590_._264_._peg_._2472 or (1590_._264_._peg_._2695 or 1590_._264_._peg_._637 or 1590_._264_._peg_._687)

22. D-glucose 1-epimerase (rxn01171_c), EC 5.1.3.3
   D-Glucose ⇌ beta-D-Glucose  (cytosol)
   Genes: 1590_._264_._peg_._2526 or 1590_._264_._peg_._2694 or 1590_._264_._peg_._3065